ecKmarx_batch (ecModels, model): Glycerolipid metabolism
Organism: an organism that the file does not name
38 reactions and 28 genes.

1. Phospholipid:1,2-diacyl-sn-glycerol O-acyltransferase, EC 2.3.1.158
   1,2-diacyl-sn-glycerol + phospholipid → lysophospholipid + triglyceride  (mitochondrion)
   Genes: LRO1 [KLMA_60455]

2. Phospholipid:1,2-diacyl-sn-glycerol O-acyltransferase, EC 2.3.1.158
   1,2-diacyl-sn-glycerol + phospholipid → lysophospholipid + triglyceride  (endoplasmic Reticulum)
   Genes: LRO1 [KLMA_60455]

3. Glycerol:NAD+ oxidoreductase, EC 1.1.1.21, 1.1.1.72
   glycerol + NAD → D-glyceraldehyde + H+ + NADH  (cytoplasm)
   Genes: ARA1 [KLMA_30577] or XYL1 [KLMA_10683] or YPR1 [KLMA_20619] or YPR1 [KLMA_30016]

4. Glycerol:NADP+ oxidoreductase, EC 1.1.1.2, 1.1.1.21, 1.1.1.72
   D-glyceraldehyde + H+ + NADPH → glycerol + NADP(+)  (cytoplasm)
   Genes: ADH1 [KLMA_40102] or ADH2 [KLMA_40220] or ADH3 [KLMA_80306] or ADH4 [KLMA_20158] or ADH6 [KLMA_80339] or GRE2 [KLMA_60425]

5. ATP:glycerol 3-phosphotransferase, EC 2.7.1.30
   ATP + glycerol → ADP + glycerol 3-phosphate + H+  (cytoplasm)
   Genes: GUT1 [KLMA_80412]

6. sn-glycerol-3-phosphate phosphohydrolase, EC 3.1.3.21
   glycerol 3-phosphate + H2O → glycerol + phosphate  (cytoplasm)
   Genes: RHR2 [KLMA_70183]

7. glycerol:NAD+ 2-oxidoreductase, EC 1.1.1.6
   glycerol + NAD → glycerone + H+ + NADH  (cytoplasm)
   Genes: YPR1 [KLMA_20619] or YPR1 [KLMA_30016]

8. ATP:glycerone phosphotransferase, EC 2.7.1.29
   ATP + glycerone → ADP + dihydroxyacetone phosphate + H+  (cytoplasm)
   Genes: DAK1 [KLMA_50161]

9. glycerol:NAD+ 2-oxidoreductase (reversible), EC 1.1.1.6
   glycerone + H+ + NADH → glycerol + NAD  (cytoplasm)
   Genes: YPR1 [KLMA_20619] or YPR1 [KLMA_30016]

10. acyl-CoA:sn-glycerol-3-phosphate 1-O-acyltransferase, EC 2.3.1.15
   acyl-CoA + glycerol 3-phosphate → 1-acyl-sn-glycerol 3-phosphate + CoA  (cytoplasm)
   Genes: GPT2 [KLMA_30247] or SCT1 [KLMA_30327]

11. acyl-CoA:1-acyl-sn-glycerol-3-phosphate 2-O-acyltransferase (arm)
   1-acyl-sn-glycerol 3-phosphate + acyl-CoA → pmet_r_0348  (cytoplasm)
   Genes: ALE1 [KLMA_40179] or SLC1 [KLMA_60451] or TGL4 [KLMA_10402]

12. acyl-CoA:1-acyl-sn-glycerol-3-phosphate 2-O-acyltransferase (No1)
   pmet_r_0348 + 1.7738e-06 prot_W0TAY5 → CoA + phosphatidate  (cytoplasm)
   Genes: ALE1 [KLMA_40179]

13. 1,2-Diacyl-sn-glycerol 3-phosphate phosphohydrolase, EC 3.1.3.4
   H2O + phosphatidate → 1,2-diacyl-sn-glycerol + phosphate  (cytoplasm)
   Genes: DPP1 [KLMA_30412]

14. Phospholipid:1,2-diacyl-sn-glycerol O-acyltransferase, EC 2.3.1.158
   1,2-diacyl-sn-glycerol + phospholipid → lysophospholipid + triglyceride  (cytoplasm)
   Genes: LRO1 [KLMA_60455]

15. Triacylglycerol acylhydrolase (arm)
   H2O + triglyceride → pmet_r_0349  (cytoplasm)
   Genes: ATG15 [KLMA_30505] or KLMA_60413 or KLMA_60415 or KLMA_60426 or LDH1 [KLMA_10741] or TGL2 [KLMA_10124] or TGL3 [KLMA_10508] or TGL4 [KLMA_10402]

16. Triacylglycerol acylhydrolase (No1)
   pmet_r_0349 + 1.7738e-06 prot_W0T8T8 → 1,2-diacyl-sn-glycerol + fatty acid  (cytoplasm)
   Genes: ATG15 [KLMA_30505]

17. acyl-CoA:1,2-diacyl-sn-glycerol O-acyltransferase, EC 2.3.1.20
   1,2-diacyl-sn-glycerol + acyl-CoA → CoA + triglyceride  (cytoplasm)
   Genes: DGA1 [KLMA_20208]

18. 1,2-diacyl-sn-glycerol acylhydrolase (arm)
   1,2-diacyl-sn-glycerol + H2O → pmet_r_0351  (cytoplasm)
   Genes: ATG15 [KLMA_30505] or KLMA_60413 or KLMA_60415 or KLMA_60426 or LDH1 [KLMA_10741] or TGL2 [KLMA_10124] or TGL3 [KLMA_10508] or TGL4 [KLMA_10402]

19. 1,2-diacyl-sn-glycerol acylhydrolase (No1)
   1.7738e-06 prot_W0T8T8 + pmet_r_0351 → 1-acylglycerol + fatty acid  (cytoplasm)
   Genes: ATG15 [KLMA_30505]

20. 1-acylglycerol acylhydrolase, EC 3.1.1.23
   1-acylglycerol + H2O → fatty acid + glycerol  (cytoplasm)
   Genes: YJU3 [KLMA_50217]

21. Acyl-CoA:2-acylglycerol O-acyltransferase, EC 2.3.1.22
   1-acylglycerol + acyl-CoA → 1,2-diacyl-sn-glycerol + CoA  (cytoplasm)
   Genes: DGA1 [KLMA_20208]

22. 1,2-diacyl-sn-glycerol acylhydrolase (No2)
   1.7738e-06 prot_W0THU8 + pmet_r_0351 → 1-acylglycerol + fatty acid  (cytoplasm)
   Genes: KLMA_60413

23. 1,2-diacyl-sn-glycerol acylhydrolase (No3)
   1.7738e-06 prot_W0TFW1 + pmet_r_0351 → 1-acylglycerol + fatty acid  (cytoplasm)
   Genes: KLMA_60415

24. 1,2-diacyl-sn-glycerol acylhydrolase (No4)
   1.7738e-06 prot_W0TDJ3 + pmet_r_0351 → 1-acylglycerol + fatty acid  (cytoplasm)
   Genes: KLMA_60426

25. 1,2-diacyl-sn-glycerol acylhydrolase (No5)
   1.7738e-06 prot_W0T5P9 + pmet_r_0351 → 1-acylglycerol + fatty acid  (cytoplasm)
   Genes: LDH1 [KLMA_10741]

26. 1,2-diacyl-sn-glycerol acylhydrolase (No6)
   1.7738e-06 prot_W0T4J5 + pmet_r_0351 → 1-acylglycerol + fatty acid  (cytoplasm)
   Genes: TGL2 [KLMA_10124]

27. 1,2-diacyl-sn-glycerol acylhydrolase (No7)
   1.7738e-06 prot_W0T3Z8 + pmet_r_0351 → 1-acylglycerol + fatty acid  (cytoplasm)
   Genes: TGL3 [KLMA_10508]

28. 1,2-diacyl-sn-glycerol acylhydrolase (No8)
   1.7738e-06 prot_W0T7F0 + pmet_r_0351 → 1-acylglycerol + fatty acid  (cytoplasm)
   Genes: TGL4 [KLMA_10402]

29. Triacylglycerol acylhydrolase (No2)
   pmet_r_0349 + 1.7738e-06 prot_W0THU8 → 1,2-diacyl-sn-glycerol + fatty acid  (cytoplasm)
   Genes: KLMA_60413

30. Triacylglycerol acylhydrolase (No3)
   pmet_r_0349 + 1.7738e-06 prot_W0TFW1 → 1,2-diacyl-sn-glycerol + fatty acid  (cytoplasm)
   Genes: KLMA_60415

31. Triacylglycerol acylhydrolase (No4)
   pmet_r_0349 + 1.7738e-06 prot_W0TDJ3 → 1,2-diacyl-sn-glycerol + fatty acid  (cytoplasm)
   Genes: KLMA_60426

32. Triacylglycerol acylhydrolase (No5)
   pmet_r_0349 + 1.7738e-06 prot_W0T5P9 → 1,2-diacyl-sn-glycerol + fatty acid  (cytoplasm)
   Genes: LDH1 [KLMA_10741]

33. Triacylglycerol acylhydrolase (No6)
   pmet_r_0349 + 1.7738e-06 prot_W0T4J5 → 1,2-diacyl-sn-glycerol + fatty acid  (cytoplasm)
   Genes: TGL2 [KLMA_10124]

34. Triacylglycerol acylhydrolase (No7)
   pmet_r_0349 + 1.7738e-06 prot_W0T3Z8 → 1,2-diacyl-sn-glycerol + fatty acid  (cytoplasm)
   Genes: TGL3 [KLMA_10508]

35. Triacylglycerol acylhydrolase (No8)
   1.7738e-06 prot_W0T7F0 + pmet_r_0349 → 1,2-diacyl-sn-glycerol + fatty acid  (cytoplasm)
   Genes: TGL4 [KLMA_10402]

36. acyl-CoA:1-acyl-sn-glycerol-3-phosphate 2-O-acyltransferase (No2)
   pmet_r_0348 + 2.0129e-05 prot_W0TDL8 → CoA + phosphatidate  (cytoplasm)
   Genes: SLC1 [KLMA_60451]

37. acyl-CoA:1-acyl-sn-glycerol-3-phosphate 2-O-acyltransferase (No3)
   pmet_r_0348 + 1.7738e-06 prot_W0T7F0 → CoA + phosphatidate  (cytoplasm)
   Genes: TGL4 [KLMA_10402]

38. Glycerol:NAD+ oxidoreductase (reversible), EC 1.1.1.21, 1.1.1.72
   D-glyceraldehyde + H+ + NADH → glycerol + NAD  (cytoplasm)
   Genes: ARA1 [KLMA_30577] or XYL1 [KLMA_10683] or YPR1 [KLMA_20619] or YPR1 [KLMA_30016]